Terpenoid backbone biosynthesis in [Clostridium] clostridioforme 90B1
Subsystem of 999409.3 (emmamglass/ProbioticsAndWomensHealth), a genome-scale metabolic model of [Clostridium] clostridioforme 90B1. It holds 15 reactions and 11 genes.
The model file names no subsystems; reactions are grouped by the subsystem or pathway that their identifiers have in BiGG, VMH, KEGG or MetaCyc, so a group may be only a fragment of its pathway.
Identifiers like lacy:A4V08_12430 are KEGG genes, often of other species, which seem to stand in for this genome's matching genes.

- 4--cytidine5-diphospho-2-C-methyl-D-erythritol + ATP <-> 2-phospho-4--cytidine5-diphospho-2-C-methyl-D-erythritol + ADP + H+ in the cytosol. Cdp-Me Kinase (EC 2.7.1.148), encoded by lacy:A4V08_12430.
- 2-C-methyl-D-erythritol4-phosphate + NADP <-> 1-deoxy-D-xylulose5-phosphate + NADPH + H+ in the cytosol. 1-Deoxy-D-xylulose-5-phosphate isomeroreductase (EC 1.1.1.267), encoded by lacy:A4V08_01940.
- 2-C-methyl-D-erythritol2-4-cyclodiphosphate + CMP -> 2-phospho-4--cytidine5-diphospho-2-C-methyl-D-erythritol in the cytosol. 2-C-methyl-D-erythritol 2,4-cyclodiphosphate synthase (EC 4.6.1.12), encoded by lacy:A4V08_26425.
- 2 H+ + 2-C-methyl-D-erythritol2-4-cyclodiphosphate + 2 Reducedferredoxin <-> H2O + 1-Hydroxy-2-methyl-2-butenyl 4-diphosphate + 2 Oxidizedferredoxin in the cytosol. (E)-4-hydroxy-3-methylbut-2-en-1-yl-diphosphate:oxidized ferredoxin (EC 1.17.7.1), encoded by lacy:A4V08_01930.
- 1-Hydroxy-2-methyl-2-butenyl 4-diphosphate + NADH + H+ -> DMAPP + H2O + NAD in the cytosol. (E)-4-hydroxy-3-methylbut-2-en-1-yl diphosphate reductase (EC 1.17.1.2), encoded by sth:STH1670 or piv:NCTC13079_00754.
- Isopentenyldiphosphate <-> DMAPP in the cytosol. Isopentenylpyrophosphate Isomerase (EC 5.3.3.2), encoded by gaa:HX109_01590.
- Isopentenyldiphosphate + DMAPP -> PPi + H+ + Geranyldiphosphate in the cytosol. (2E,6E)-farnesyl diphosphate synthetase (EC 2.5.1.1), encoded by lacy:A4V08_08365.
- Geranyldiphosphate + Isopentenyldiphosphate -> PPi + H+ + Farnesyldiphosphate in the cytosol. (2E,6E)-farnesyl diphosphate synthase (EC 2.5.1.10), encoded by lacy:A4V08_08365.
- Farnesyldiphosphate + 4 Isopentenyldiphosphate -> all-trans-Heptaprenyl diphosphate + 4 PPi + 4 H+ in the cytosol. Heppp Synthase (EC 2.5.1.30), encoded by lacy:A4V08_07170.
- Isopentenyldiphosphate + Farnesyldiphosphate -> Geranylgeranyl diphosphate + PPi + H+ in the cytosol. Trans,Trans-Farnesyl-Diphosphate:Isopentenyl-Diphosphate Farnesyltranstransferase (EC 2.5.1.29), encoded by lacy:A4V08_08365.
- NADPH + H+ + 1-Hydroxy-2-methyl-2-butenyl 4-diphosphate -> Isopentenyldiphosphate + H2O + NADP in the cytosol. (E)-4-hydroxy-3-methylbut-2-en-1-yl diphosphate reductase (EC 1.17.1.2), encoded by sth:STH1670 or piv:NCTC13079_00754.
- trans,trans,cis-Geranylgeranyl diphosphate + 7 Isopentenyldiphosphate -> Bactoprenyl diphosphate + 7 PPi + 7 H+ in the cytosol. Di-Trans,Poly-Cis-Decaprenyl-Diphosphate:Isopentenyl-Diphosphate (EC 2.5.1.31), encoded by lacy:A4V08_21925 or lacy:A4V08_01950.
- ATP + H+ + Isopentenyl phosphate <-> ADP + Isopentenyldiphosphate in the cytosol. Isopentenyl Phosphate Kinase (EC 2.7.4.-, 2.7.4.26), no gene assigned.
- Mevalonic acid + 2 NADP + CoA <-> 2 NADPH + 2 H+ + HMG-CoA in the cytosol. (R)-Mevalonate:NADP+ oxidoreductase (CoA acylating) (EC 1.1.1.34), no gene assigned.
- ATP + Mevalonic acid <-> 5-phosphomevalonate + ADP + H+ in the cytosol. ATP:(R)-mevalonate 5-phosphotransferase (EC 2.7.1.36), no gene assigned.

Genes: lacy:A4V08_12430, lacy:A4V08_01940, lacy:A4V08_26425, sth:STH1670, piv:NCTC13079_00754, lacy:A4V08_21925, lacy:A4V08_01950, gaa:HX109_01590, lacy:A4V08_01930, lacy:A4V08_07170, lacy:A4V08_08365